One subsystem of Model Exported from COBRA Toolbox (sysbiolux/ISB705MetabolicNetworkModeling), a genome-scale metabolic model of Arabidopsis thaliana: 12 reactions and 7 genes.

- 2 Pyruvate_c → 2-Acetolactate + CO2_c in the unknownCompartment3. acetolactate synthase, chloroplast / acetohydroxy-acid synthase (ALS) (EC 2.2.1.6), encoded by CSR1.
- 2-Acetolactate + H+_c + NADPH → 2,3-Dihydroxy-3-methylbutanoate + NADP+ in the unknownCompartment3. ketol-acid reductoisomerase (EC 1.1.1.86), encoded by AT3G58610.
- 2,3-Dihydroxy-3-methylbutanoate → 3-Methyl-2-oxobutanoic acid + H2O_c in the unknownCompartment3. dehydratase family (EC 4.2.1.9), encoded by AT3G23940.
- 2-Oxoglutarate_c + L-Valine ⇌ 3-Methyl-2-oxobutanoic acid + L-Glutamate_c in the unknownCompartment3. branched-chain amino acid aminotransferase 1 / branched-chain amino acid transaminase 1 (BCAT1) (EC 2.6.1.6), no gene assigned.
- 3-Methyl-2-oxobutanoic acid + 5,10-Methylenetetrahydrofolate + H2O_c → 2-Dehydropantoate + Tetrahydrofolate in the unknownCompartment3. ketopantoate hydroxymethyltransferase family protein (EC 2.1.2.11), no gene assigned.
- 3-Ureidopropionate + H2O_c ⇌ CO2_c + NH3_c + beta-Alanine in the unknownCompartment3. beta-ureidopropionase (EC 3.5.1.6), encoded by BETA-UP.
- (R)-Pantoate + ATP_c + beta-Alanine → AMP_c + Pantothenate + Pyrophosphate_c in the unknownCompartment3. pantoate-beta-alanine ligase (EC 6.3.2.1), encoded by PANC.
- 5,6-Dihydrouracil + H2O_c ⇌ 3-Ureidopropionate in the unknownCompartment3. dihydropyrimidinase (EC 3.5.2.2), encoded by PYD2.
- H2O_c + NAD+ → AMP_c + Nicotinamide D-ribonucleotide in the unknownCompartment3. NAD+ phosphohydrolase (EC 3.1.4.1, 3.6.1.9), no gene assigned.
- ATP_c + Dephospho-CoA → ADP_c + CoA_c in the unknownCompartment3. dephospho-CoA kinase family (EC 2.7.1.24), no gene assigned.
- (R)-4'-Phosphopantothenoyl-L-cysteine → CO2_c + Pantetheine 4'-phosphate in the unknownCompartment3. halotolerance protein (HAL3A) (EC 4.1.1.36), encoded by HAL3A.
- 5,6-Dihydrouracil + NADP+ ⇌ H+_c + NADPH + Uracil in the unknownCompartment3. 5,6-Dihydrouracil:NADP+ oxidoreductase, no gene assigned.

Subsystem: Pantothenate and CoA biosynthesis